Nucleotide interconversion in Homo sapiens
Subsystem of matlab (sysbiolux/ISB705MetabolicNetworkModeling), a genome-scale metabolic model of Homo sapiens. It holds 71 reactions and 105 genes.

- ATP + AMP <=> 2 ADP in the mitochondrion. "Adenylate Kinase, Mitochondrial" (EC 2.7.4.3), encoded by AK4 or AK4 or AK2 or AK2 or AK2 or AK4.
- ATP => Pyrophosphate + Cyclic AMP in the cytosol. Adenylate Cyclase (EC 4.6.1.1), encoded by ADCY6 or ADCY10 or ADCY3 or ADCY6 or ADCY8 or ADCY2 or ADCY7 or ADCY1 or ADCY4 or ADCY9 or ADCY5.
- H2O + Cyclic AMP => Hydrogen Ion + AMP in the cytosol. "3', 5'-Cyclic-Nucleotide Phosphodiesterase" (EC 3.1.4.17, 3.1.4.53), encoded by PDE3A or PDE4B or PDE8A or PDE1B or PDE7A or PDE4C or PDE7A or PDE1C or PDE4D or PDE1A or PDE3B or PDE8A or PDE10A or PDE8A or PDE3B or PDE4A or PDE2A or PDE1A or PDE8A or PDE8A or PDE7B or PDE11A or PDE8B.
- Hydrogen Ion + H2O + AMP => Ammonia + Inosinic acid in the cytosol. Adenosine Monophosphate Deaminase (EC 3.5.4.17, 3.5.4.6), encoded by AMPD2 or AMPD1 or AMPD2 or AMPD3 or AMPD2.
- Inosinic acid + L-Aspartic acid + Guanosine triphosphate => 2 Hydrogen Ion + Phosphate + Adenylsuccinic acid + Guanosine diphosphate in the cytosol. Adenylosuccinate Synthase (EC 6.3.4.4), encoded by ADSS2 or ADSS1 or ADSS1.
- Adenylsuccinic acid => AMP + Fumaric acid in the cytosol. Adenylosuccinate Lyase (EC 4.3.2.2), encoded by ADSL or ADSL.
- ATP + Guanosine monophosphate <=> ADP + Guanosine diphosphate in the cytosol. Guanylate Kinase (GMP:ATP) (EC 2.7.4.8), encoded by GUK1.
- ATP + Guanosine diphosphate <=> ADP + Guanosine triphosphate in the cytosol. Nucleoside-Diphosphate Kinase (ATP:GDP) (EC 2.7.4.6), encoded by (NME3) or (NME2 and NME1) or (NME6) or (NME7) or (NME7) or (NME2 and NME1).
- Guanosine triphosphate => Pyrophosphate + Cyclic GMP in the cytosol. Guanylate Cyclase (EC 4.6.1.1, 4.6.1.2), encoded by (GUCY1A2 and GUCY1B1) or NPR2 or (GUCY1A1 and GUCY1B2) or GUCY2F or NPR2 or GUCY2C or NPR1 or (GUCY1A2 and GUCY1B2) or GUCY2D or (GUCY1A1 and GUCY1B1).
- H2O + Cyclic GMP => Hydrogen Ion + Guanosine monophosphate in the cytosol. "3', 5'-Cyclic-Nucleotide Phosphodiesterase" (EC 3.1.4.17, 3.1.4.35), encoded by (PDE3A) or (PDE6C) or (PDE9A) or (PDE11A) or (PDE9A) or (PDE1A) or (PDE9A) or (PDE9A) or (PDE5A) or (PDE10A) or (PDE9A) or (PDE6A and PDE6B and PDE6H) or (PDE3B) or (PDE9A) or (PDE9A) or (PDE1C) or (PDE1A) or (PDE2A) or (PDE9A) or (PDE1B) or (PDE9A) or (PDE9A) or (PDE9A) or (PDE5A) or (PDE9A) or (PDE9A) or (PDE9A) or (PDE9A) or (PDE3B) or (PDE5A) or (PDE9A) or (PDE6A and PDE6C and PDE6B and PDE6D and PDE6G) or (PDE9A).
- Hydrogen Ion + ATP + Sulfate => Pyrophosphate + Adenosine phosphosulfate in the cytosol. Sulfate Adenylyltransferase (EC 2.7.7.4), encoded by PAPSS2 or PAPSS1.
- ATP + Adenosine phosphosulfate => Hydrogen Ion + ADP + Phosphoadenosine phosphosulfate in the cytosol. Adenylyl-Sulfate Kinase (EC 2.7.1.25), encoded by PAPSS2 or PAPSS1.
- Hydrogen Ion [cytosol] + NADPH [cytosol] + Glutathionyl-Leuc4 => NADP [cytosol] + Reduced Thioredoxin [cytosol]. Thioredoxin Reductase (NADPH) (EC 1.6.4.5, 1.8.1.9), encoded by TXNRD1 or TXNRD1 or TXNRD1 or TXNRD1.
- H2O [cytosol] + dGTP [cytosol] + Glutathionyl-Leuc4 <=> Guanosine triphosphate [cytosol] + Reduced Thioredoxin [cytosol]. 2-Deoxyadenosine 5-Diphosphate:Oxidized-Thioredoxin 2-Oxidoreductase (EC 1.17.4.1), encoded by RRM2B and RRM1 and RRM2.
- AMP + Guanosine triphosphate <=> ADP + Guanosine diphosphate in the cytosol. Adentylate Kinase (GTP) (EC 2.7.4.10, 2.7.4.4), encoded by AK5 or AK5.
- Guanosine diphosphate [cytosol] + Reduced Thioredoxin [cytosol] => H2O [cytosol] + dGDP [cytosol] + Glutathionyl-Leuc4. Ribonucleoside-Diphosphate Reductase (GDP) (EC 1.17.4.1), encoded by (RRM1 and RRM2) or RRM2B.
- H2O [cytosol] + Glutathionyl-Leuc4 + dCTP [cytosol] <=> Cytidine triphosphate [cytosol] + Reduced Thioredoxin [cytosol]. 2-Deoxyadenosine 5-Diphosphate:Oxidized-Thioredoxin 2-Oxidoreductase (EC 1.17.4.1), encoded by RRM2B and RRM1 and RRM2.
- Cytidine triphosphate + dCMP <=> dCDP + CDP in the cytosol. Cytidylate Kinase (dCMP) (EC 2.7.4.14), encoded by CMPK1.
- Cytidine monophosphate + Cytidine triphosphate <=> 2 CDP in the cytosol. "Cytidylate Kinase (CMP, CTP)" (EC 2.7.4.14), encoded by CMPK1.
- dGTP + dCMP <=> dGDP + dCDP in the cytosol. "Cytidylate Kinase (dCMP, dGTP)", encoded by CMPK1.
- Uridine 5'-monophosphate + dCTP <=> dCDP + Uridine 5'-diphosphate in the cytosol. UMP Kinase (dCTP), encoded by CMPK1.
- Uridine triphosphate + Uridine 5'-monophosphate <=> 2 Uridine 5'-diphosphate in the cytosol. UMP Kinase (UTP), encoded by CMPK1.
- Uridine 5'-diphosphate [cytosol] + Reduced Thioredoxin [cytosol] => H2O [cytosol] + Glutathionyl-Leuc4 + dUDP [cytosol]. Ribonucleoside-Diphosphate Reductase (UDP) (EC 1.17.4.1), encoded by (RRM1 and RRM2) or RRM2B.
- H2O [cytosol] + Glutathionyl-Leuc4 + Deoxyuridine triphosphate [cytosol] <=> Reduced Thioredoxin [cytosol] + Uridine triphosphate [cytosol]. 2-Deoxyadenosine 5-Diphosphate:Oxidized-Thioredoxin 2-Oxidoreductase (EC 1.17.4.1), encoded by RRM2B and RRM1 and RRM2.
- ADP [cytosol] + Reduced Thioredoxin [cytosol] => H2O [cytosol] + dADP [cytosol] + Glutathionyl-Leuc4. Ribonucleoside-Diphosphate Reductase (ADP) (EC 1.17.4.1), encoded by (RRM1 and RRM2) or RRM2B.
- Deoxyadenosine monophosphate + Deoxyadenosine triphosphate <=> 2 dADP in the cytosol. Adenylate Kinase (D Form), encoded by AK5 or AK5.
- ATP + Deoxyadenosine monophosphate <=> ADP + dADP in the cytosol. ATP:AMP Phosphotransferase Ec:2.7.4.11, encoded by AK2 or AK1 or AK7 or AK5 or AK4 or 100507855.1.
- Ammonia + ATP + Uridine triphosphate => 2 Hydrogen Ion + ADP + Phosphate + Cytidine triphosphate in the cytosol. CTP Synthase (NH3) (EC 6.3.4.2), encoded by CTPS1 or CTPS2.
- NAD + H2O + Hypoxanthine <=> Hydrogen Ion + NADH + Xanthine in the cytosol. Xanthine:NAD+ Oxidoreductase (EC 1.17.1.4), encoded by XDH.
- Cytidine + Deoxyuridine triphosphate <=> Hydrogen Ion + Cytidine monophosphate + dUDP in the cytosol. DUTP:Cytidine 5-Phosphotransferase (EC 2.7.1.48), encoded by UCK1 or UCK2.
- Uridine + Deoxyuridine triphosphate <=> Hydrogen Ion + Uridine 5'-monophosphate + dUDP in the cytosol. DUTP:Uridine 5-Phosphotransferase (EC 2.7.1.48), encoded by UCK1 or UCK2 or UCKL1.
- ATP + dUDP <=> ADP + Deoxyuridine triphosphate in the cytosol. Nucleoside-Diphosphate Kinase (ATP:dUDP) (EC 2.7.4.6), encoded by NME4 or NME6.
- ATP + dUMP <=> ADP + dUDP in the cytosol. ATP:dUMP Phosphotransferase (EC 3.2.1.18), no gene assigned.
- ATP + 2'-Deoxyguanosine 5'-monophosphate <=> ADP + dGDP in the cytosol. Deoxyguanylate Kinase (dGMP:ATP) (EC 2.7.4.12, 2.7.4.13, 2.7.4.8), encoded by GUK1.
- NAD + H2O + Inosinic acid => Hydrogen Ion + NADH + Xanthylic acid in the cytosol. IMP Dehydrogenase (EC 1.1.1.205), encoded by IMPDH1 or IMPDH2 or IMPDH1.
- H2O + ATP + L-Glutamine + Xanthylic acid => 2 Hydrogen Ion + L-Glutamic acid + Pyrophosphate + AMP + Guanosine monophosphate in the cytosol. GMP Synthase (EC 6.3.5.2), encoded by GMPS.
- ATP + Adenosine => Hydrogen Ion + ADP + AMP in the mitochondrion. "Adenosine Kinase, Mitochondrial" (EC 2.7.1.20, 2.7.1.74), no gene assigned.
- ATP + Deoxycytidine <=> Hydrogen Ion + ADP + dCMP in the mitochondrion. "Deoxycytidine Kinase, Mitochondrial (ATP)" (EC 2.7.1.145, 2.7.1.213, 2.7.1.74), no gene assigned.
- 2 H2O + ATP => 2 Hydrogen Ion + 2 Phosphate + AMP in the extracellular space. ATP Diphosphohydrolase (EC 3.6.1.5), encoded by ENTPD2 or ENTPD2 or ENTPD1 or ENTPD3 or ENTPD6 or ENTPD5.
- ATP + Cytidine => Hydrogen Ion + ADP + Cytidine monophosphate in the mitochondrion. "Cytidine Kinase (ATP), Mitochondrial" (EC 2.7.1.213, 2.7.1.48), no gene assigned.
- ATP + Cytidine monophosphate <=> ADP + CDP in the mitochondrion. "Cytidylate Kinase (CMP), Mitochondrial" (EC 2.7.4.14, 2.7.4.25), encoded by CMPK2.
- ATP + CDP <=> ADP + Cytidine triphosphate in the mitochondrion. "Nucleoside-Diphosphate Kinase (ATP:CDP), Mitochondrial" (EC 2.7.4.6), encoded by NME4 or NME6.
- H2O + Hydrogen Ion + Deoxycytidine => Ammonia + Deoxyuridine in the nucleus. "Deoxycytidine Deaminase, Nuclear" (EC 3.5.4.5), encoded by AICDA.
- H2O + Uridine 5'-diphosphate => Hydrogen Ion + Phosphate + Uridine 5'-monophosphate in the endoplasmic reticulum. "Nucleoside-Diphosphatase (UDP), Endoplasmic Reticulum" (EC 3.6.1.5, 3.6.1.6), encoded by CANT1 or ENTPD5 or ENTPD4.
- Uridine 5'-diphosphate + H2O => Hydrogen Ion + Phosphate + Uridine 5'-monophosphate in the Golgi apparatus. "Nucleoside-Diphosphatase (UDP), Golgi Apparatus" (EC 3.6.1.5, 3.6.1.6), encoded by ENTPD4.
- ATP + dTDP => ADP + Thymidine 5'-triphosphate in the mitochondrion. "Nucleoside-Diphosphate Kinase (ATP:dTDP), Mitochondrial" (EC 2.7.4.6), encoded by NME4.
- H2O + AMP => Adenosine + Phosphate in the extracellular space. "5'-Nucleotidase (AMP), Extracellular" (EC 3.1.3.5), encoded by NT5E or NT5C.
- ATP + Thymidine => Hydrogen Ion + ADP + 5-Thymidylic acid in the mitochondrion. Thymidine Kinase (ATP:Thymidine) (EC 2.7.1.145, 2.7.1.21), encoded by TK2.
- H2O + Oxygen + Hypoxanthine => Hydrogen peroxide + Xanthine in the cytosol. Hypoxanthine:Oxygen Oxidoreductase (EC 1.17.3.2), encoded by XDH.
- ATP + AMP <=> 2 ADP in the cytosol. Adenylate Kinase (EC 2.7.4.3), encoded by AK4 or AK4 or AK2 or AK2 or AK2 or AK4.
- H2O + "Adenosine 3',5'-diphosphate" => Phosphate + AMP in the cytosol. "3', 5'-Bisphosphate Nucleotidase" (EC 3.1.3.7, 3.1.3.97), encoded by BPNT1.
- Phosphate + Deoxyuridine <=> Uracil + Deoxyribose 1-phosphate in the cytosol. Deoxyuridine Phosphorylase (EC 2.4.2.1, 2.4.2.2, 2.4.2.3, 2.4.2.4), encoded by PNP or UPP2.
- ATP + IDP <=> ADP + Inosine triphosphate in the cytosol. Nucleoside-Diphosphate Kinase (ATP:IDP) (EC 2.7.4.6), encoded by (NME2 and NME1) or (NME1 and NME2).
- H2O + AMP => Phosphate + Adenosine in the cytosol. 5'-Nucleotidase (AMP) (EC 3.1.3.5), encoded by NT5E or NT5C.
- Phosphate + Adenosine <=> Adenine + Ribose 1-phosphate in the cytosol. Purine-Nucleoside Phosphorylase (Adenosine) (EC 2.4.2.1), encoded by PNP.
- ATP + Adenosine => Hydrogen Ion + ADP + AMP in the cytosol. Adenosine Kinase (EC 2.7.1.20, 2.7.1.74), no gene assigned.
- H2O + Adenosine diphosphate ribose => 2 Hydrogen Ion + AMP + D-Ribose 5-phosphate in the cytosol. ADPribose Diphosphatase (EC 3.6.1.13), encoded by NUDT5.
- dUMP + "5,10-Methylene-THF" => Dihydrofolic acid + 5-Thymidylic acid in the cytosol. Thymidylate Synthase (EC 2.1.1.45), encoded by TYMS.
- ATP + Deoxyadenosine => Hydrogen Ion + ADP + Deoxyadenosine monophosphate in the cytosol. Deoxyadenosine Kinase (EC 2.7.1.145, 2.7.1.74, 2.7.1.76), no gene assigned.
- H2O + Uridine triphosphate => Hydrogen Ion + Phosphate + Uridine 5'-diphosphate in the extracellular space. "Nucleoside-Diphosphatase (UTP), Extracellular" (EC 3.6.1.15, 3.6.1.39, 3.6.1.5), encoded by CANT1 or ENTPD1 or ENTPD8 or ENTPD3.
- H2O + Uridine 5'-diphosphate => Hydrogen Ion + Phosphate + Uridine 5'-monophosphate in the extracellular space. "Nucleoside-Diphosphatase (UDP), Extracellular" (EC 3.6.1.5, 3.6.1.6), encoded by CANT1 or ENTPD1 or ENTPD8 or ENTPD3.
- H2O + Uridine 5'-monophosphate => Phosphate + Uridine in the extracellular space. "5'-Nucleotidase (UMP), Extracellular" (EC 3.1.3.5), encoded by NT5E.
- dTDP + ATP <=> Thymidine 5'-triphosphate + ADP in the nucleus. "Nucleoside-Diphosphate Kinase (ATP:dTDP), Nuclear" (EC 2.7.4.6), encoded by (NME2 and NME1) or (NME1 and NME2).
- ATP + dTDP <=> ADP + Thymidine 5'-triphosphate in the cytosol. Nucleoside-Diphosphate Kinase (ATP:dTDP) (EC 2.7.4.6), encoded by NME4.
- AMP + Guanosine triphosphate <=> ADP + Guanosine diphosphate in the mitochondrion. Adentylate Kinase (GTP) (EC 2.7.4.10, 2.7.4.4), encoded by AK3.
- ATP + Guanosine diphosphate <=> ADP + Guanosine triphosphate in the mitochondrion. "Nucleoside-Diphosphate Kinase (ATP:GDP), Mitochondrial" (EC 2.7.4.6), encoded by NME4 or NME6.
- H2O + Deoxyuridine triphosphate => Hydrogen Ion + Pyrophosphate + dUMP in the mitochondrion. DUTP Diphosphatase (EC 3.6.1.-, 3.6.1.23, 3.6.1.9), encoded by DUT or ITPA.
- ATP + dUMP <=> ADP + dUDP in the mitochondrion. "Uridylate Kinase (dUMP), Mitochondrial" (EC 2.7.4.13, 2.7.4.4, 2.7.4.9), encoded by DTYMK.
- ATP + dUDP <=> ADP + Deoxyuridine triphosphate in the mitochondrion. "Nucleoside-Diphosphate Kinase (ATP:dUDP), Mitochondrial" (EC 2.7.4.6), encoded by NME4 or NME6.
- ATP + Deoxyguanosine => Hydrogen Ion + ADP + 2'-Deoxyguanosine 5'-monophosphate in the cytosol. ATP:Deoxyguanosine 5-Phosphotransferase (EC 2.7.1.113), encoded by DGUOK.
- H2O + 2'-Deoxyguanosine 5'-monophosphate => Phosphate + Deoxyguanosine in the cytosol. 5'-Nucleotidase (dGMP) (EC 3.1.3.5, 3.1.3.89), encoded by NT5C2 or NT5C or NT5C1B or NT5C1B or NT5C1A or NT5C3A or NT5E.

Genes: AK4, AK2, AK3, AK5, ADCY6, ADCY10, ADCY3, ADCY8, ADCY2, ADCY7, ADCY1, ADCY4, ADCY9, ADCY5, PAPSS2, PAPSS1, ADSL, AMPD2, AMPD1, AMPD3, ENTPD2, ENTPD1, ENTPD3, ENTPD6, ENTPD5, CMPK1, CMPK2, AICDA, DUT, ITPA, GUCY1A2, GUCY1B1, NPR2, GUCY1A1, GUCY1B2, GUCY2F, GUCY2C, NPR1, GUCY2D, CANT1, ENTPD4, NME4, NME6, NT5E, NT5C, PDE3A, PDE4B, PDE8A, PDE1B, PDE7A, PDE4C, PDE1C, PDE4D, PDE1A, PDE3B, PDE10A, PDE4A, PDE2A, PDE7B, PDE11A, PDE8B, PDE6C, PDE9A, PDE5A, PDE6A, PDE6B, PDE6H, PDE6D, PDE6G, TK2, TXNRD1, DTYMK, XDH, DGUOK, RRM2B, RRM1, RRM2, UCK1, UCK2, UCKL1, ADSS2, ADSS1, BPNT1, CTPS1, CTPS2, PNP, UPP2, GUK1, GMPS, IMPDH1, IMPDH2, NME3, NME2, NME1, NME7, AK1, AK7, 100507855.1, NT5C2, NT5C1B, NT5C1A, NT5C3A, NUDT5, TYMS, ENTPD8